Transport, lipid particle in Yarrowia lipolytica
Subsystem of Genome-scale model of Yarrowia lipolytica W29 (yhong075-sketch/iyali26_gem), a genome-scale metabolic model of Yarrowia lipolytica. It holds 28 reactions.

1. ergosterol transport (R1110)
   ergosterol [cytoplasm] ⇌ ergosterol [lipid particle]

2. H+ diffusion (R1160)
   H+_p+1 [cytoplasm] ⇌ H+_p+1 [lipid particle]

3. coenzyme A: cytoplasm to LP (R1382)
   CoA [cytoplasm] ⇌ CoA [lipid particle]

4. hexadecanoate (n-C16:0) transport, cytoplasm-lipid particle (R1616)
   palmitate [cytoplasm] ⇌ palmitate [lipid particle]

5. hexadecenoate (n-C16:1) transport, cytoplasm-lipid particle (R1617)
   palmitoleate [cytoplasm] ⇌ palmitoleate [lipid particle]

6. octadecanoate (n-C18:0) transport, cytoplasm-lipid particle (R1618)
   stearate [cytoplasm] ⇌ stearate [lipid particle]

7. octadecenoate (n-C18:1) transport, cytoplasm-lipid particle (R1619)
   oleate [cytoplasm] ⇌ oleate [lipid particle]

8. lauroyl-CoA transport, cytoplasm-lipid particle (R1620)
   lauroyl-CoA [cytoplasm] ⇌ lauroyl-CoA [lipid particle]

9. myristoyl-CoA transport, cytoplasm-lipid particle (R1621)
   myristoyl-CoA [cytoplasm] ⇌ myristoyl-CoA [lipid particle]

10. palmitoyl-CoA transport, cytoplasm-lipid particle (R1622)
   palmitoyl-CoA [cytoplasm] ⇌ palmitoyl-CoA [lipid particle]

11. palmitoleoyl-CoA transport, cytoplasm-lipid particle (R1623)
   palmitoleoyl-CoA [cytoplasm] ⇌ palmitoleoyl-CoA [lipid particle]

12. stearoyl-CoA transport, cytoplasm-lipid particle (R1624), EC 3.6.3.47
   stearoyl-CoA [cytoplasm] ⇌ stearoyl-CoA [lipid particle]

13. oleoyl-CoA transport, cytoplasm-lipid particle (R1625)
   oleoyl-CoA [cytoplasm] ⇌ oleoyl-CoA [lipid particle]

14. glycerol 3-phosphate transport, cytoplasm-lipid particle (R1626)
   glycerol 3-phosphate [cytoplasm] ⇌ glycerol 3-phosphate [lipid particle]

15. dihydroxyacetone phosphate transport, cytoplasm-lipid particle (R1627)
   dihydroxyacetone phosphate [cytoplasm] ⇌ dihydroxyacetone phosphate [lipid particle]

16. NADPH transport, cytoplasm-lipid particle (R1628)
   NADPH [cytoplasm] ⇌ NADPH [lipid particle]

17. NADP(+) transport, cytoplasm-lipid particle (R1629)
   NADP(+)_C21H28N7O17P3 [cytoplasm] ⇌ NADP(+)_C21H28N7O17P3 [lipid particle]

18. ATP transport, cytoplasm-lipid particle (R1630)
   ATP [cytoplasm] ⇌ ATP [lipid particle]

19. AMP transport, cytoplasm-lipid particle (R1631)
   AMP [cytoplasm] ⇌ AMP [lipid particle]

20. diphosphate transport, cytoplasm-lipid particle (R1632)
   diphosphate [cytoplasm] ⇌ diphosphate [lipid particle]

21. H2O transport, cytoplasm-lipid particle (R1633)
   H2O [cytoplasm] ⇌ H2O [lipid particle]

22. glycerol transport, lipid particle-cytoplasm (R1634)
   glycerol [lipid particle] ⇌ glycerol [cytoplasm]

23. docosanoyl-CoA transport, lipid particle-cytoplasm (R1635)
   docosanoyl-CoA [lipid particle] ⇌ docosanoyl-CoA [cytoplasm]

24. tetracosanoyl-CoA transport, lipid particle-cytoplasm (R1636)
   tetracosanoyl-CoA [lipid particle] ⇌ tetracosanoyl-CoA [cytoplasm]

25. hexacosanoyl-CoA transport, lipid particle-cytoplasm (R1637)
   hexacosanoyl-CoA [lipid particle] ⇌ hexacosanoyl-CoA [cytoplasm]

26. diglyceride transport, cytoplasm-lipid particle (R1778)
   diglyceride [cytoplasm] ⇌ diglyceride [lipid particle]

27. linoleoyl-CoA transport, cytoplasm-lipid particle (R1879)
   linoleoyl-CoA [cytoplasm] ⇌ linoleoyl-CoA [lipid particle]

28. octadecenoate (n-C18:1) transport (R1888)
   linoleate [cytoplasm] ⇌ linoleate [lipid particle]